Organism: Rattus norvegicus
Category: Metabolic

## Summary
A triglyceride (TG, triacylglycerol, TAG, or triacylglyceride) is an ester derived from glycerol and three fatty acids. Triglycerides are the main constituents of body fat in humans and other animals, as well as vegetable fat. They are also present in the blood to enable the bidirectional transference of adipose fat and blood glucose from the liver, and are a major component of human skin oils (Wikipedia). De novo biosynthesis of triglycerides is also known as the phosphatidic acid pathway, and it is mainly associated with the liver and adipose tissue. All membrane-localized enzymes are coloured dark green in the image. First, dihydroxyacetone phosphate (or glycerone phosphate) from glycolysis is used by the cytosolic enzyme glycerol-3-phosphate dehydrogenase [NAD(+)] to synthesize sn-glycerol 3-phosphate. Second, the mitochondrial outer membrane enzyme glycerol-3-phosphate acyltransferase esterifies an acyl-group to the sn-1 position of sn-glycerol 3-phosphate to form 1-acyl-sn-glycerol 3-phosphate (lysophosphatidic acid or LPA). The next three steps are localized to the endoplasmic reticulum membrane. The enzyme 1-acyl-sn-glycerol-3-phosphate acyltransferase converts LPA into phosphatidic acid (1,2-diacyl-sn-glycerol 3-phosphate) by esterifying an acyl-group to the sn-2 position of the glycerol backbone. Next, magnesium-dependent phosphatidate phosphatase catalyzes the conversion of phosphatidic acid into diacylglycerol. Last, the enzyme diacylglycerol O-acyltransferase synthesizes triacylglycerol from diacylglycerol and a fatty acyl-CoA.

## Reactions
1. NADH + Dihydroxyacetone phosphate + Hydrogen Ion => NAD + Glycerol 3-phosphate; enzyme: Glycerol-3-phosphate dehydrogenase [NAD(+)], cytoplasmic (Gpd1l)
2. Tetradecanoyl-CoA + Glycerol 3-phosphate => Coenzyme A + LPA(14:0/0:0); enzyme: Glycerol-3-phosphate acyltransferase 2, mitochondrial (Gpat2)
3. Transport: LPA(14:0/0:0) [Mitochondrial Outer Membrane] => LPA(14:0/0:0) [Endoplasmic Reticulum Membrane]
4. LPA(14:0/0:0) + Myristoleoyl-CoA => Coenzyme A + PA(14:0/14:1(9Z)); enzyme: 1-acylglycerol-3-phosphate O-acyltransferase 1
5. PA(14:0/14:1(9Z)) + Water => DG(14:0/14:1(9Z)/0:0) + Phosphate; enzyme: Lipin 2
6. Palmityl-CoA + DG(14:0/14:1(9Z)/0:0) => Coenzyme A + TG(14:0/14:1(9Z)/16:0); enzyme: Diacylglycerol O-acyltransferase (Dgat1)

## Linked pathways
Glycolysis via Dihydroxyacetone phosphate

## Proteins
Glycerol-3-phosphate dehydrogenase [NAD(+)] (Gpd1l, D3ZAP9); Glycerol-3-phosphate acyltransferase 2, mitochondrial (Gpat2, D3ZI76); 1-acylglycerol-3-phosphate O-acyltransferase 1; Lipin 2; Diacylglycerol O-acyltransferase 1 (Dgat1, Q9ERM3)

## Metabolites
Coenzyme A; DG(14:0/14:1(9Z)/0:0); Dihydroxyacetone phosphate; Glycerol 3-phosphate; Hydrogen Ion; LPA(14:0/0:0); Myristoleoyl-CoA; NAD; NADH; PA(14:0/14:1(9Z)); Palmityl-CoA; Phosphate; TG(14:0/14:1(9Z)/16:0); Tetradecanoyl-CoA; Water

Pathway: De Novo Triacylglycerol Biosynthesis TG(14:0/14:1(9Z)/16:0) (SMP0087946, PW088965)